Valine, leucine, and isoleucine metabolism in an organism or community that the file does not name
Subsystem of iTpar (maureencarey/paradigm), a genome-scale metabolic model of an organism or community that the file does not name. It holds 4 reactions and 1 gene.
The model file names no subsystems; reactions are grouped by the subsystem or pathway that their identifiers have in BiGG, VMH, KEGG or MetaCyc, so a group may be only a fragment of its pathway.

1. Leucine transaminase (irreversible), EC 2.6.1.67, 2.6.1.42, 2.6.1.6
   4-Methyl-2-oxopentanoate + L-Glutamate => 2-Oxoglutarate + L-Leucine  (cytoplasm)

2. 3-Methyl-2-oxobutanoate:lipoamide oxidoreductase(decarboxylating and acceptor-2-methylpropanoylating), EC 1.2.4.4
   3-Methyl-2-oxobutanoate + H+ + Lipoamide => S-(2-Methylpropanoyl)-dihydrolipoamide + CO2  (cytoplasm)

3. Dihydrolipoyllysine-residue (2-methylpropanoyl)transferase, Isobutyryl-CoA forming, EC 2.3.1.168
   S-(2-Methylpropanoyl)-dihydrolipoamide + Coenzyme A => Dihydrolipoamide + Isobutyryl-CoA  (cytoplasm)

4. 3-isopropylmalate dehydratase, EC 4.2.1.33
   3-Carboxy-2-hydroxy-4-methylpentanoate => 2-Isopropylmaleate + H2O  (cytoplasm)
   Genes: TP01_1050